S-(6-hydroxy-4-methylhexan-4-yl)-L-cysteinylglycine degradation in an organism or community that the file does not name
Subsystem of filtered-Reactions.tbl (DriesClose/Validation-PaRMMoSaHN), a genome-scale metabolic model of an organism or community that the file does not name. It holds 7 reactions and 5 genes.

- H2O + L-Cysteine → H+ + Pyruvate + NH3 + H2S in the cytosol. L-Cysteine hydrogen-sulfide-lyase (deaminating; pyruvate-forming) (EC 4.4.1.1, 4.2.1.15), encoded by BCPNCO_00570 or BCPNCO_02180 or BCPNCO_02185 or BCPNCO_04915 or BCPNCO_14250.
- H2O + L-Cystine ⇌ Pyruvate + NH3 + Thiocysteine in the cytosol. L-Cystine L-Cysteine-lyase (deaminating) (EC 4.4.1.1, 4.2.1.15), encoded by BCPNCO_00570 or BCPNCO_02180 or BCPNCO_02185 or BCPNCO_04915 or BCPNCO_14250.
- H2O + Cystathionine → Pyruvate + NH3 + Homocysteine in the cytosol. Cystathionine L-homocysteine-lyase (deaminating) (EC 4.4.1.13, 4.4.1.6, 4.4.1.8), encoded by BCPNCO_00570 or BCPNCO_02185 or BCPNCO_04915 or BCPNCO_14250.
- H2O + Selenocystathionine → Pyruvate + NH3 + Selenohomocysteine in the cytosol. Selenocystathionine L-homocysteine-lyase (deaminating) (EC 4.4.1.13, 4.4.1.6, 4.4.1.8), encoded by BCPNCO_00570 or BCPNCO_02185 or BCPNCO_04915 or BCPNCO_14250.
- H2O + H+ + S-Alkyl-L-cysteine → Pyruvate + NH3 + Alkyl thiol in the cytosol. S-Alkyl-L-cysteine alkylthiol-lyase (deaminating) (EC 4.4.1.13, 4.4.1.6, 4.4.1.8), encoded by BCPNCO_00570 or BCPNCO_02185 or BCPNCO_04915 or BCPNCO_14250.
- H2O + H+ + S-Aryl-L-cysteine → Pyruvate + NH3 + RSH in the cytosol. RS-CH2-CH(NH3+)COO- thiol-lyase (deaminating) (EC 4.4.1.13, 4.4.1.6, 4.4.1.8), encoded by BCPNCO_00570 or BCPNCO_02185 or BCPNCO_04915 or BCPNCO_14250.
- H2O + (2R)-2-azaniumyl-4-{[(2R)-2-azaniumyl-2-carboxylatoethyl]sulfanyl}butanoate → Pyruvate + NH3 + Homocysteine in the cytosol. L-cystathionine L-homocysteine-lyase (deaminating; pyruvate-forming) (EC 4.4.1.13, 4.4.1.6, 4.4.1.8), encoded by BCPNCO_00570 or BCPNCO_02185 or BCPNCO_04915 or BCPNCO_14250.

Genes: BCPNCO_00570, BCPNCO_02180, BCPNCO_02185, BCPNCO_04915, BCPNCO_14250